iJN746 (federatedcloud/DouglasMetabolicModels): Nicotinate and Nicotinamide
Organism: Pseudomonas putida KT2440
8 reactions and 8 genes.

reaction | equation | compartment | EC | gene rule | PMID
L aspartate oxidase | L Aspartate + O2 -> H + Hydrogen peroxide + Iminoaspartate | cytosol | 1.4.3.16 | PP_1426 | -
quinolinate synthase | Dihydroxyacetone phosphate + Iminoaspartate -> 2 H2O + Phosphate + Quinolinate | cytosol | 2.5.1.72 | PP_1231 | -
nicotinate nucleotide diphosphorylase carboxylating | 2 H + 5 Phospho alpha D ribose 1 diphosphate + Quinolinate -> CO2 + Nicotinate D ribonucleotide + Diphosphate | cytosol | 2.4.2.19 | PP_0787 | -
nicotinate nucleotide adenylyltransferase | ATP + H + Nicotinate D ribonucleotide <-> Deamino NAD + Diphosphate | cytosol | 2.7.7.18 | PP_4810 | -
NAD synthase glutamine hydrolysing | ATP + Deamino NAD + L Glutamine + H2O -> AMP + L Glutamate + H + NAD+ + Diphosphate | cytosol | 6.3.5.1 | PP_4869 | -
NAD kinase | ATP + NAD+ -> ADP + H + NADP+ | cytosol | 2.7.1.23 | PP_2012 | -
nicotinic acid mononucleotide pyrophosphorylase | ATP + H2O + Nicotinate + 5 Phospho alpha D ribose 1 diphosphate -> ADP + Nicotinate D ribonucleotide + Phosphate + Diphosphate | cytosol | 2.4.2.11 | PP_4868 | -
NAD P transhydrogenase B specific | NAD+ + Nicotinamide adenine dinucleotide phosphate reduced <-> Nicotinamide adenine dinucleotide reduced + NADP+ | cytosol | 1.6.1.1 | PP_2151 | -

Genes: PP_1426, PP_2012, PP_4869, PP_4868, PP_4810, PP_0787, PP_1231, PP_2151